One subsystem of Path2Models BMID000000141167, a genome-scale metabolic model of Thermobifida fusca (strain YX): 1 reaction and 2 genes.
The model assigns no subsystems; reactions are grouped by the KEGG pathway of their KEGG reaction, so a group may be only a fragment of its pathway. Arrows are two-way because the pipeline did not curate directions.

- (KDO)2-(lauroyl)-lipid IVA + holo-[acyl-carrier protein] ⇌ a dodecanoyl-[acp] + (KDO)2-lipid IVA in the intracellular. R05146 (EC 2.3.1.-), encoded by TFU_RS10350 or MetaCyc_GI42_2110_MONOMER. KEGG R05146.

Subsystem: Lipopolysaccharide biosynthesis